One subsystem of GCA_000024265.1 (dienerlab/2026_strain_course), a genome-scale metabolic model of an organism or community that the file does not name: 47 reactions and 4 genes.

1. Ethanol:NAD+ oxidoreductase, EC 1.1.1.1
   NAD + Ethanol ⇌ H+ + NADH + Acetaldehyde  (cytosol)
   Genes: CP001726_1_2472

2. Acetaldehyde:NAD+ oxidoreductase, EC 1.2.1.3
   H2O + NAD + Acetaldehyde → 2 H+ + NADH + Acetate  (cytosol)
   Genes: CP001726_1_1834 or CP001726_1_2473

3. Acetaldehyde:NADP+ oxidoreductase, EC 1.2.1.4
   H2O + NADP + Acetaldehyde → 2 H+ + Acetate + NADPH  (cytosol)
   Genes: CP001726_1_1834

4. 3-aminopropanal:NAD+ oxidoreductase, EC 1.2.1.3
   2 H+ + NADH + beta-Alanine ⇌ H2O + NAD + 3-Aminopropanal  (cytosol)
   Genes: CP001726_1_1834 or CP001726_1_2473

5. Glycerol:NAD+ oxidoreductase, EC 1.1.1.21
   NAD + Glycerol ⇌ H+ + NADH + D-Glyceraldehyde  (cytosol)
   Genes: CP001726_1_1695 or CP001726_1_2472

6. Retinol:NAD+ oxidoreductase, EC 1.1.1.1
   NAD + Retinol ⇌ H+ + NADH + Retinal  (cytosol)
   Genes: CP001726_1_2472

7. (R)-Mevalonate:NAD+ oxidoreductase, EC 1.1.1.1
   NADH + Mevaldate → NAD + Mevalonic acid  (cytosol)
   Genes: CP001726_1_2472

8. Propane-1,3-diol:NAD+ 1-oxidoreductase, EC 1.1.1.202
   H+ + NADH + Propanal ⇌ NAD + Optal  (cytosol)
   Genes: CP001726_1_2472

9. Phenylethylalcohol:NAD+ oxidoreductase, EC 1.1.1.1
   NAD + 2-phenylethanol ⇌ H+ + NADH + alpha-Tolualdehyde  (cytosol)
   Genes: CP001726_1_2472

10. Phenylacetaldehyde:NAD+ oxidoreductase, EC 1.2.1.39
   H2O + NAD + alpha-Tolualdehyde ⇌ H+ + NADH + PACT  (cytosol)
   Genes: CP001726_1_1834

11. Aldehyde:NADP+ oxidoreductase, EC 1.2.1.5
   H2O + NADP + alpha-Tolualdehyde ⇌ H+ + NADPH + PACT  (cytosol)
   Genes: CP001726_1_1834

12. 3,4-Dihydroxyphenylacetaldehyde:NAD+ oxidoreductase, EC 1.2.1.3
   H2O + NAD + Protocatechuatealdehyde ⇌ 2 H+ + NADH + Homoprotocatechuate  (cytosol)
   Genes: CP001726_1_1834 or CP001726_1_2473

13. 3,4-Dihydroxyphenylacetaldehyde:NADP+ oxidoreductase, EC 1.2.1.5
   H2O + NADP + Protocatechuatealdehyde ⇌ 2 H+ + NADPH + Homoprotocatechuate  (cytosol)
   Genes: CP001726_1_1834

14. 4-Hydroxyphenylethanol:NAD+ oxidoreductase, EC 1.1.1.1
   NAD + Tyrosol ⇌ H+ + NADH + 4-Hydroxyphenylacetaldehyde  (cytosol)
   Genes: CP001726_1_2472

15. 4-Hydroxyphenylacetaldehyde:NAD+ oxidoreductase, EC 1.2.1.29
   H2O + NAD + 4-Hydroxyphenylacetaldehyde ⇌ 2 H+ + NADH + 4-Hydroxyphenylacetate  (cytosol)
   Genes: CP001726_1_1834

16. 4-Hydroxyphenylacetaldehyde:NADP+ oxidoreductase, EC 1.2.1.5
   H2O + NADP + 4-Hydroxyphenylacetaldehyde ⇌ 2 H+ + NADPH + 4-Hydroxyphenylacetate  (cytosol)
   Genes: CP001726_1_1834

17. rxn03282, EC 1.1.1.1
   NAD + 5beta-Cholestane-3alpha,7alpha,26-triol ⇌ H+ + NADH + 3alpha,7alpha-Dihydroxy-5beta-cholestan-26-al  (cytosol)
   Genes: CP001726_1_2472

18. 3,4-Dihydroxyphenylethyleneglycol:NAD+ oxidoreductase, EC 1.1.1.1
   NAD + 3,4-Dihydroxyphenylethyleneglycol ⇌ H+ + NADH + 3,4-Dihydroxymandelaldehyde  (cytosol)
   Genes: CP001726_1_2472

19. 3,4-Dihydroxymandelaldehyde:NAD+ oxidoreductase, EC 1.2.1.3
   H2O + NAD + 3,4-Dihydroxymandelaldehyde ⇌ 2 H+ + NADH + Dihydroxymandelic acid  (cytosol)
   Genes: CP001726_1_1834 or CP001726_1_2473

20. 3,4-Dihydroxymandelaldehyde:NADP+ oxidoreductase, EC 1.2.1.5
   H2O + NADP + 3,4-Dihydroxymandelaldehyde ⇌ 2 H+ + NADPH + Dihydroxymandelic acid  (cytosol)
   Genes: CP001726_1_1834

21. 3-Methoxy-4-hydroxyphenylacetaldehyde:NAD+ oxidoreductase, EC 1.2.1.5
   H2O + NAD + 3-Methoxy-4-hydroxyphenylacetaldehyde ⇌ 2 H+ + NADH + Homovanillate  (cytosol)
   Genes: CP001726_1_1834

22. 3-Methoxy-4-hydroxyphenylacetaldehyde:NADP+ oxidoreductase, EC 1.2.1.5
   H2O + NADP + 3-Methoxy-4-hydroxyphenylacetaldehyde ⇌ 2 H+ + NADPH + Homovanillate  (cytosol)
   Genes: CP001726_1_1834

23. 3-Methoxy-4-hydroxyphenylglycolaldehyde:NAD+ oxidoreductase, EC 1.2.1.3
   H2O + NAD + 3-Methoxy-4-hydroxyphenylglycolaldehyde ⇌ 2 H+ + NADH + Vanillylmandelic acid  (cytosol)
   Genes: CP001726_1_1834 or CP001726_1_2473

24. 3-Methoxy-4-hydroxyphenylglycolaldehyde:NADP+ oxidoreductase, EC 1.2.1.5
   H2O + NADP + 3-Methoxy-4-hydroxyphenylglycolaldehyde ⇌ 2 H+ + NADPH + Vanillylmandelic acid  (cytosol)
   Genes: CP001726_1_1834

25. 3-Methylimidazole acetaldehyde:NAD+ oxidoreductase, EC 1.2.1.5
   H2O + NAD + Methylimidazoleacetaldehyde ⇌ 2 H+ + NADH + Methylimidazoleacetate  (cytosol)
   Genes: CP001726_1_1834

26. 3-Methylbutanol:NAD(P) oxidoreductase, EC 1.1.1.1
   NAD + Isoamyl alcohol ⇌ H+ + NADH + 3-Methylbutanal  (cytosol)
   Genes: CP001726_1_2472

27. 1-hydroxymethylnaphthalene:NAD+ oxidoreductase, EC 1.1.1.1
   NAD + 1-Naphthalenemethanol ⇌ H+ + NADH + 1-Naphthaldehyde  (cytosol)
   Genes: CP001726_1_2472

28. (2-naphthyl)methanol:NAD+ oxidoreductase, EC 1.1.1.1
   NAD + (2-Naphthyl)methanol ⇌ H+ + NADH + 2-Naphthaldehyde  (cytosol)
   Genes: CP001726_1_2472

29. Chloral:NAD(P)+ oxidoreductase, EC 1.2.1.5
   NAD + Chloral hydrate → 2 H+ + NADH + Trichloroacetate  (cytosol)
   Genes: CP001726_1_1834

30. Trichloroethanol:NAD+ oxidoreductase, EC 1.1.1.1
   H+ + NADH + Chloral hydrate → H2O + NAD + Trichloroethanol  (cytosol)
   Genes: CP001726_1_2472

31. aldehyde dehydrogenase [NAD(P)+], EC 1.2.1.5
   H2O + NAD + Butanal → 2 H+ + NADH + Butyrate  (cytosol)
   Genes: CP001726_1_1834

32. aldehyde dehydrogenase (indole-3-acetaldehyde, NADP), mitochondrial, EC 1.2.1.5
   H2O + NADP + Indoleacetaldehyde ⇌ 2 H+ + NADPH + Indoleacetate  (cytosol)
   Genes: CP001726_1_1834

33. aldehyde dehydrogenase [NAD(P)+], EC 1.2.1.5
   H2O + NAD + Decanal ⇌ 2 H+ + NADH + Decanoate  (cytosol)
   Genes: CP001726_1_1834

34. aldehyde dehydrogenase [NAD(P)+], EC 1.2.1.5
   H2O + NAD + Dodecanal ⇌ 2 H+ + NADH + ddca  (cytosol)
   Genes: CP001726_1_1834

35. aldehyde dehydrogenase [NAD(P)+], EC 1.2.1.5
   H2O + NAD + tetradecanal ⇌ 2 H+ + NADH + Myristic acid  (cytosol)
   Genes: CP001726_1_1834

36. aldehyde dehydrogenase [NAD(P)+], EC 1.2.1.5
   H2O + NAD + pentanal ⇌ 2 H+ + NADH + Valerate  (cytosol)
   Genes: CP001726_1_1834

37. aldehyde dehydrogenase [NAD(P)+], EC 1.2.1.5
   H2O + NAD + hexanal ⇌ 2 H+ + NADH + Hexanoate  (cytosol)
   Genes: CP001726_1_1834

38. aldehyde dehydrogenase [NAD(P)+], EC 1.2.1.5
   H2O + NAD + Heptanal ⇌ 2 H+ + NADH + HPA  (cytosol)
   Genes: CP001726_1_1834

39. aldehyde dehydrogenase [NAD(P)+], EC 1.2.1.5
   H2O + NAD + nonanal ⇌ 2 H+ + NADH + Nonanoate  (cytosol)
   Genes: CP001726_1_1834

40. alcophosphamide:NAD+ oxidoreductase, EC 1.1.1.1
   H+ + NADH + Aldophosphamide ⇌ NAD + Alcophosphamide  (cytosol)
   Genes: CP001726_1_2472

41. carboxyphosphamide:NAD+ oxidoreductase, EC 1.2.1.5
   H2O + NAD + Aldophosphamide ⇌ 2 H+ + NADH + Carboxyphosphamide  (cytosol)
   Genes: CP001726_1_1834

42. carboxyphosphamide:NADP+ oxidoreductase, EC 1.2.1.5
   H2O + NADP + Aldophosphamide ⇌ 2 H+ + NADPH + Carboxyphosphamide  (cytosol)
   Genes: CP001726_1_1834

43. 2-phenyl-1,3-propanediol monocarbamate:NAD+ oxidoreductase, EC 1.1.1.1
   NAD + 2-Phenyl-1,3-propanediol monocarbamate ⇌ H+ + NADH + 3-Carbamoyl-2-phenylpropionaldehyde  (cytosol)
   Genes: CP001726_1_2472

44. 3-carbamoyl-2-phenylpropionaldehyde:NAD+ oxidoreductase, EC 1.2.1.5
   H2O + NAD + 3-Carbamoyl-2-phenylpropionaldehyde ⇌ 2 H+ + NADH + 3-Carbamoyl-2-phenylpropionic acid  (cytosol)
   Genes: CP001726_1_1834

45. 4-hydroxy-5-phenyltetrahydro-1,3-oxazin-2-one:NAD+ oxidoreductase, EC 1.1.1.1
   NAD + 4-Hydroxy-5-phenyltetrahydro-1,3-oxazin-2-one ⇌ H+ + NADH + 5-Phenyl-1,3-oxazinane-2,4-dione  (cytosol)
   Genes: CP001726_1_2472

46. trans-3-Chloro-2-propene-1-ol:NAD+ oxidoreductase, EC 1.1.1.1
   NAD + trans-3-Chloro-2-propene-1-ol ⇌ H+ + NADH + 3-Chloroallyl aldehyde  (cytosol)
   Genes: CP001726_1_2472

47. cis-3-Chloro-2-propene-1-ol:NAD+ oxidoreductase, EC 1.1.1.1
   NAD + cis-3-Chloro-2-propene-1-ol ⇌ H+ + NADH + cis-3-Chloroallyl aldehyde  (cytosol)
   Genes: CP001726_1_2472

Subsystem: L-tryptophan degradation V (side chain pathway)